SRR9275062.asm1 (Gibbons-Lab/2021_microbiome_course_data): Murein Recycling
Organism: an organism or community that the file does not name
28 reactions and 15 genes.
The model file names no subsystems; reactions are grouped by the subsystem or pathway that their identifiers have in BiGG, VMH, KEGG or MetaCyc, so a group may be only a fragment of its pathway.

1. D-alanine-D-alanine dipeptidase (ALAALAD), EC 3.4.13.22
   D-Alanyl-D-alanine + H2O -> 2 D-Alanine  (cytosol)
   Genes: k141_106_87
   Rhea 20661, 20662; KEGG R07651; MetaNetX MNXR95675

2. D alanine D alanine dipeptidase (ALAALAD_1), EC 3.4.13.22
   D-Alanyl-D-alanine + H2O -> 2 D-Alanine  (periplasm)
   Rhea 20661, 20662; KEGG R07651; MetaNetX MNXR95675

3. L-alanyl-gamma-L-glutamate peptidase (LALGP), EC 3.4.13.18
   L-alanine-L-glutamate + H2O -> L-Alanine + L-Glutamate  (cytosol)
   Genes: k141_126_78 or k141_86_32
   Rhea 29335, 29336; MetaNetX MNXR101011

4. Murein D,D-endopeptidase (murein3px4p) (periplasm) (MDDEP2pp)
   H2O + Two disacharide linked murein units, tripeptide crosslinked tetrapeptide (A2pm->D-ala) (middle of chain) -> Two linked disacharide tetrapeptide and tripeptide murein units (uncrosslinked, middle of chain)  (periplasm)
   Genes: k141_126_61 or k141_146_4
   MetaNetX MNXR101435

5. Murein lytic transglycosylase (murein4p3p) (periplasm) (MLTGY2pp)
   Two linked disacharide tetrapeptide and tripeptide murein units (uncrosslinked, middle of chain) -> N-Acetyl-D-glucosamine(anhydrous)N-Acetylmuramyl-tripeptide + N-Acetyl-D-glucosamine(anhydrous)N-Acetylmuramyl-tetrapeptide  (periplasm)
   Genes: k141_126_64 or k141_15_65 or k141_86_17 or k141_94_34
   MetaNetX MNXR143246

6. GlcNAc-anhMurNAc tripeptide transport in via proton symport (periplasm) (AGM3Pt2pp)
   N-Acetyl-D-glucosamine(anhydrous)N-Acetylmuramyl-tripeptide [periplasm] + H+ [periplasm] -> N-Acetyl-D-glucosamine(anhydrous)N-Acetylmuramyl-tripeptide [cytosol] + H+ [cytosol]
   Genes: k141_64_11
   MetaNetX MNXR95545

7. N-Acetyl-D-glucosamine(anhydrous)N-Acetylmuramyl-tripeptide amidase (AGM3PA)
   N-Acetyl-D-glucosamine(anhydrous)N-Acetylmuramyl-tripeptide + H2O -> L-alanine-D-glutamate-meso-2,6-diaminoheptanedioate + N-Acetyl-D-glucosamine(anhydrous)N-Acetylmuramic acid  (cytosol)
   Genes: k141_153_61
   MetaNetX MNXR95543

8. UDP-N-acetylmuramate:L-alanyl-gamma-D-glutamyl-meso-diaminopimelate ligase (UM3PL)
   L-alanine-D-glutamate-meso-2,6-diaminoheptanedioate + ATP + UDP-N-acetylmuramate -> ADP + H+ + Phosphate + UDP-N-acetylmuramoyl-L-alanyl-D-gamma-glutamyl-meso-2,6-diaminopimelate  (cytosol)
   Genes: k141_67_64
   MetaNetX MNXR143440

9. N-Acetyl-D-glucosamine(anhydrous)N-Acetylmuramyl beta -1,4-N-acetylglucosaminidase (AGMH)
   N-Acetyl-D-glucosamine(anhydrous)N-Acetylmuramic acid + H2O -> N-Acetyl-D-glucosamine + 1,6-anhydrous-N-Acetylmuramate  (cytosol)
   MetaNetX MNXR95550

10. N-acetylglucosamine kinase (ACGAMK), EC 2.7.1.59
   N-Acetyl-D-glucosamine + ATP -> N-Acetyl-D-glucosamine 6-phosphate + ADP + H+  (cytosol)
   Rhea 17417, 17418; KEGG R01201; MetaNetX MNXR95249

11. 1,6-anhydrous-N-Acetylmuramate kinase (ANHMK)
   1,6-anhydrous-N-Acetylmuramate + ATP + H2O -> N-acetylmuramate 6-phosphate + ADP + H+  (cytosol)
   MetaNetX MNXR95840

12. N-Acetyl-D-glucosamine(anhydrous)N-Acetylmuramyl-tripeptide beta -1,4-N-acetylglucosaminidase (AGM3PH)
   N-Acetyl-D-glucosamine(anhydrous)N-Acetylmuramyl-tripeptide + H2O -> N-Acetyl-D-glucosamine + 1,6-anhydrous-N-Acetylmuramyl-tripeptide  (cytosol)
   MetaNetX MNXR95544

13. Anhydrous-N-Acetylmuramyl-tripeptide amidase (AM3PA)
   1,6-anhydrous-N-Acetylmuramyl-tripeptide + H2O -> L-alanine-D-glutamate-meso-2,6-diaminoheptanedioate + 1,6-anhydrous-N-Acetylmuramate  (cytosol)
   Genes: k141_153_61
   MetaNetX MNXR95792

14. N-Acetyl-D-glucosamine(anhydrous)N-Acetylmuramyl-tetrapeptide amidase (periplasm) (AGM4PApp)
   N-Acetyl-D-glucosamine(anhydrous)N-Acetylmuramyl-tetrapeptide + H2O -> L-alanine-D-glutamate-meso-2,6-diaminoheptanedioate-D-alanine + N-Acetyl-D-glucosamine(anhydrous)N-Acetylmuramic acid  (periplasm)
   Genes: k141_153_61
   MetaNetX MNXR95546

15. Tetrapeptide L,D-carboxypeptidase (periplasm) (4PCPpp)
   L-alanine-D-glutamate-meso-2,6-diaminoheptanedioate-D-alanine + H2O -> L-alanine-D-glutamate-meso-2,6-diaminoheptanedioate + D-Alanine  (periplasm)
   Genes: k141_146_4
   MetaNetX MNXR95049

16. GlcNAc-anhMurNAc transport in via proton symport (periplasm) (AGMt2pp)
   N-Acetyl-D-glucosamine(anhydrous)N-Acetylmuramic acid [periplasm] + H+ [periplasm] -> N-Acetyl-D-glucosamine(anhydrous)N-Acetylmuramic acid [cytosol] + H+ [cytosol]
   Genes: k141_64_11
   MetaNetX MNXR95555

17. N-Acetyl-D-glucosamine(anhydrous)N-Acetylmuramyl-tetrapeptide L,D-carboxypeptidase (periplasmic) (AGM4PCPpp)
   N-Acetyl-D-glucosamine(anhydrous)N-Acetylmuramyl-tetrapeptide + H2O -> D-Alanine + N-Acetyl-D-glucosamine(anhydrous)N-Acetylmuramyl-tripeptide  (periplasm)
   Genes: k141_146_4
   MetaNetX MNXR95547

18. GlcNAc-anhMurNAc tetrapeptide transport in via proton symport (periplasm) (AGM4Pt2pp)
   N-Acetyl-D-glucosamine(anhydrous)N-Acetylmuramyl-tetrapeptide [periplasm] + H+ [periplasm] -> N-Acetyl-D-glucosamine(anhydrous)N-Acetylmuramyl-tetrapeptide [cytosol] + H+ [cytosol]
   Genes: k141_64_11
   MetaNetX MNXR95549

19. N-Acetyl-D-glucosamine(anhydrous)N-Acetylmuramyl-tetrapeptide amidase (AGM4PA)
   N-Acetyl-D-glucosamine(anhydrous)N-Acetylmuramyl-tetrapeptide + H2O -> L-alanine-D-glutamate-meso-2,6-diaminoheptanedioate-D-alanine + N-Acetyl-D-glucosamine(anhydrous)N-Acetylmuramic acid  (cytosol)
   Genes: k141_153_61
   MetaNetX MNXR95546

20. UDP-N-acetylmuramate:L-alanyl-gamma-D-glutamyl-meso-diaminopimelate-D-alanine ligase (UM4PL)
   L-alanine-D-glutamate-meso-2,6-diaminoheptanedioate-D-alanine + ATP + UDP-N-acetylmuramate -> ADP + H+ + Phosphate + UDP-N-acetylmuramoyl-L-alanyl-D-gamma-glutamyl-meso-2,6-diaminopimelate-D-alanine  (cytosol)
   Genes: k141_67_64
   MetaNetX MNXR143441

21. UDP-N-acetylmuramoyl-L-alanyl-D-gamma-glutamyl-meso-2,6-diaminopimelate-D-alanine L,D-carboxypeptidase (UM4PCP)
   H2O + UDP-N-acetylmuramoyl-L-alanyl-D-gamma-glutamyl-meso-2,6-diaminopimelate-D-alanine -> D-Alanine + UDP-N-acetylmuramoyl-L-alanyl-D-gamma-glutamyl-meso-2,6-diaminopimelate  (cytosol)
   MetaNetX MNXR105116

22. Murein D,D-endopeptidase (murein4px4px4p) (periplasm) (MDDEP4pp)
   H2O + Three disacharide linked murein units (tetrapeptide crosslinked tetrapeptide (A2pm->D-ala) & tetrapeptide corsslinked tetrapeptide (A2pm->D-ala)) (middle of chain) -> Three disacharide linked murein units (tetrapeptide crosslinked tetrapeptide (A2pm->D-ala), one uncrosslinked tetrapaptide) (middle of chain)  (periplasm)
   Genes: k141_126_61 or k141_146_4
   MetaNetX MNXR143211

23. Murein lytic transglycosylase (murein4px4p4p) (periplasm) (MLTGY4pp)
   Three disacharide linked murein units (tetrapeptide crosslinked tetrapeptide (A2pm->D-ala), one uncrosslinked tetrapaptide) (middle of chain) -> N-Acetyl-D-glucosamine(anhydrous)N-Acetylmuramyl-tetrapeptide + Two disacharide linked murein units, tetrapeptide corsslinked tetrapeptide (A2pm->D-ala) (middle of chain)  (periplasm)
   Genes: k141_126_64 or k141_15_65 or k141_86_17 or k141_94_34
   MetaNetX MNXR143248

24. Murein D,D-endopeptidase (murein4px4p) (periplasm) (MDDEP1pp)
   H2O + Two disacharide linked murein units, tetrapeptide corsslinked tetrapeptide (A2pm->D-ala) (middle of chain) -> Two linked disacharide tetrapeptide murein units (uncrosslinked, middle of chain)  (periplasm)
   Genes: k141_126_61 or k141_146_4
   MetaNetX MNXR143210

25. Murein lytic transglycosylase (murein4p4p) (periplasm) (MLTGY1pp)
   Two linked disacharide tetrapeptide murein units (uncrosslinked, middle of chain) -> 2 N-Acetyl-D-glucosamine(anhydrous)N-Acetylmuramyl-tetrapeptide  (periplasm)
   Genes: k141_126_64 or k141_15_65 or k141_86_17 or k141_94_34
   MetaNetX MNXR143245

26. Murein L,D-endopeptidase (murein3px3p) (periplasm) (MLDEP1pp)
   H2O + Two disacharide linked murein units, tripeptide crosslinked tripeptide (A2pm->A2pm) (middle of chain) -> Two linked disacharide tripeptide murein units (uncrosslinked, middle of chain)  (periplasm)
   Genes: k141_126_61 or k141_170_4 or k141_49_86 or k141_65_15
   MetaNetX MNXR143242

27. Murein lytic transglycosylase (murein3p3p) (periplasm) (MLTGY3pp)
   Two linked disacharide tripeptide murein units (uncrosslinked, middle of chain) -> 2 N-Acetyl-D-glucosamine(anhydrous)N-Acetylmuramyl-tripeptide  (periplasm)
   Genes: k141_126_64 or k141_15_65 or k141_86_17 or k141_94_34
   MetaNetX MNXR143247

28. Murein L,D-endopeptidase (murein5px3p) (periplasm) (MLDEP2pp)
   H2O + Two disacharide linked murein units, pentapeptide corsslinked tripeptide (A2pm->A2pm) (middle of chain) -> Two linked disacharide pentapeptide and tripeptide murein units (uncrosslinked, middle of chain)  (periplasm)
   Genes: k141_126_61 or k141_170_4 or k141_49_86 or k141_65_15
   MetaNetX MNXR143243